Pathway: 2-Oxocarboxylic acid metabolism - Francisella adeliensis
KEGG pathway fad01210
Organism: Francisella adeliensis (Prokaryotes > Bacteria > other Gammaproteobacteria > Francisella)
Genes are placed on KEGG's reference pathway by orthology. The organism may not use every step.
Class: Pathway map

Valine/isoleucine biosynthesis, pyruvate => valine / 2-oxobutanoate => isoleucine (module M00019, complete in this genome)
1. Pyruvate => (S)-2-Acetolactate. (S)-2-Acetolactate + CO2 <=> 2 Pyruvate (R00226, EC 2.2.1.6). Catalysed by acetolactate synthase I/II/III large subunit: ilvB (CDH04_00120), CDH04_08035; acetolactate synthase I/III small subunit: CDH04_00125.
2. (S)-2-Acetolactate <=> 3-Hydroxy-3-methyl-2-oxobutanoic acid (R05071, EC 1.1.1.86). Catalysed by ketol-acid reductoisomerase: CDH04_00300.
3. 3-Hydroxy-3-methyl-2-oxobutanoic acid => (R)-2,3-Dihydroxy-3-methylbutanoate. (R)-2,3-Dihydroxy-3-methylbutanoate + NADP+ <=> 3-Hydroxy-3-methyl-2-oxobutanoic acid + NADPH + H+ (R04440, EC 1.1.1.86). Catalysed by ketol-acid reductoisomerase: CDH04_00300.
* Alternative to steps 2-3: (S)-2-Acetolactate => (R)-2,3-Dihydroxy-3-methylbutanoate. (R)-2,3-Dihydroxy-3-methylbutanoate + NADP+ <=> (S)-2-Acetolactate + NADPH + H+ (R04439, EC 1.1.1.86). Catalysed by ketol-acid reductoisomerase: CDH04_00300.
4. (R)-2,3-Dihydroxy-3-methylbutanoate => 3-Methyl-2-oxobutanoic acid. (R)-2,3-Dihydroxy-3-methylbutanoate <=> 3-Methyl-2-oxobutanoic acid + H2O (R04441, EC 4.2.1.9). Catalysed by dihydroxy-acid dehydratase: ilvD (CDH04_00110).
5. 3-Methyl-2-oxobutanoic acid <=> L-Valine. L-Valine + 2-Oxoglutarate <=> 3-Methyl-2-oxobutanoic acid + L-Glutamate (R01214, EC 2.6.1.42). Catalysed by branched-chain amino acid aminotransferase: CDH04_00115, CDH04_06060.
6. New starting compound: 2-Oxobutanoate => (S)-2-Aceto-2-hydroxybutanoate. Pyruvate + 2-Oxobutanoate <=> (S)-2-Aceto-2-hydroxybutanoate + CO2 (R08648, EC 2.2.1.6). Catalysed by acetolactate synthase I/II/III large subunit: ilvB, CDH04_08035; acetolactate synthase I/III small subunit: CDH04_00125.
7. (S)-2-Aceto-2-hydroxybutanoate <=> (R)-3-Hydroxy-3-methyl-2-oxopentanoate (R05069, EC 1.1.1.86). Catalysed by ketol-acid reductoisomerase: CDH04_00300.
8. (R)-3-Hydroxy-3-methyl-2-oxopentanoate => (R)-2,3-Dihydroxy-3-methylpentanoate. (R)-2,3-Dihydroxy-3-methylpentanoate + NADP+ <=> (R)-3-Hydroxy-3-methyl-2-oxopentanoate + NADPH + H+ (R05068, EC 1.1.1.86). Catalysed by ketol-acid reductoisomerase: CDH04_00300.
9. (R)-2,3-Dihydroxy-3-methylpentanoate => (S)-3-Methyl-2-oxopentanoic acid. (R)-2,3-Dihydroxy-3-methylpentanoate <=> (S)-3-Methyl-2-oxopentanoic acid + H2O (R05070, EC 4.2.1.9). Catalysed by dihydroxy-acid dehydratase: ilvD.
10. (S)-3-Methyl-2-oxopentanoic acid <=> L-Isoleucine. L-Isoleucine + 2-Oxoglutarate <=> (S)-3-Methyl-2-oxopentanoic acid + L-Glutamate (R02199, EC 2.6.1.42). Catalysed by branched-chain amino acid aminotransferase: CDH04_00115, CDH04_06060.

Citrate cycle, first carbon oxidation, oxaloacetate => 2-oxoglutarate (module M00010, complete in this genome)
1. Oxaloacetate + Acetyl-CoA => Citrate. Citrate + CoA <=> Acetyl-CoA + H2O + Oxaloacetate (R00351, EC 2.3.3.1). Catalysed by citrate synthase: CDH04_09020.
2. Citrate => Isocitrate. Citrate <=> cis-Aconitate + H2O (R01325, EC 4.2.1.3). Catalysed by aconitate hydratase A / 2-methylisocitrate dehydratase: acnA (CDH04_00290). Then: Isocitrate <=> cis-Aconitate + H2O (R01900, EC 4.2.1.3). Catalysed by aconitate hydratase A / 2-methylisocitrate dehydratase: acnA. Alternatively: Citrate <=> Isocitrate (R01324, EC 4.2.1.3). Catalysed by aconitate hydratase A / 2-methylisocitrate dehydratase: acnA.
3. Isocitrate => 2-Oxoglutarate. Isocitrate + NADP+ <=> Oxalosuccinate + NADPH + H+ (R01899, EC 1.1.1.42). Catalysed by isocitrate dehydrogenase: CDH04_02650. Then: Oxalosuccinate <=> 2-Oxoglutarate + CO2 (R00268, EC 1.1.1.42). Catalysed by isocitrate dehydrogenase: CDH04_02650. Alternatively: Isocitrate + NADP+ <=> 2-Oxoglutarate + CO2 + NADPH + H+ (R00267, EC 1.1.1.42). Catalysed by isocitrate dehydrogenase: CDH04_02650.

Leucine biosynthesis, 2-oxoisovalerate => 2-oxoisocaproate (module M00432, complete in this genome)
1. 3-Methyl-2-oxobutanoic acid + Acetyl-CoA => alpha-Isopropylmalate. alpha-Isopropylmalate + CoA <=> Acetyl-CoA + 3-Methyl-2-oxobutanoic acid + H2O (R01213, EC 2.3.3.13). Catalysed by 2-isopropylmalate synthase: CDH04_06055.
2. alpha-Isopropylmalate => (2R,3S)-3-Isopropylmalate. alpha-Isopropylmalate <=> 2-Isopropylmaleate + H2O (R03968, EC 4.2.1.33). Catalysed by 3-isopropylmalate/(R)-2-methylmalate dehydratase large subunit: leuC (CDH04_06050); 3-isopropylmalate/(R)-2-methylmalate dehydratase small subunit: leuD (CDH04_06045). Then: (2R,3S)-3-Isopropylmalate <=> 2-Isopropylmaleate + H2O (R04001, EC 4.2.1.33). Catalysed by 3-isopropylmalate/(R)-2-methylmalate dehydratase large subunit: leuC; 3-isopropylmalate/(R)-2-methylmalate dehydratase small subunit: leuD.
3. (2R,3S)-3-Isopropylmalate => 4-Methyl-2-oxopentanoate. (2R,3S)-3-Isopropylmalate + NAD+ <=> (2S)-2-Isopropyl-3-oxosuccinate + NADH + H+ (R04426, EC 1.1.1.85). Catalysed by 3-isopropylmalate dehydrogenase: leuB (CDH04_06040). Then: 4-Methyl-2-oxopentanoate + CO2 <=> (2S)-2-Isopropyl-3-oxosuccinate (R01652). Non-enzymatic.

Ornithine biosynthesis, glutamate => ornithine (module M00028, partly present)
1. L-Glutamate => N-Acetyl-L-glutamate. Acetyl-CoA + L-Glutamate <=> CoA + N-Acetyl-L-glutamate (R00259, EC 2.3.1.1). Catalysed by glutamate N-acetyltransferase / amino-acid N-acetyltransferase: CDH04_08855.
2. N-Acetyl-L-glutamate => N-Acetyl-L-glutamate 5-phosphate. ATP + N-Acetyl-L-glutamate <=> ADP + N-Acetyl-L-glutamate 5-phosphate (R02649, EC 2.7.2.8). Catalysed by acetylglutamate kinase: argB (CDH04_08860).
3. N-Acetyl-L-glutamate 5-phosphate => N-Acetyl-L-glutamate 5-semialdehyde. N-Acetyl-L-glutamate 5-semialdehyde + Orthophosphate + NADP+ <=> N-Acetyl-L-glutamate 5-phosphate + NADPH + H+ (R03443, EC 1.2.1.38). Catalysed by N-acetyl-gamma-glutamyl-phosphate reductase: argC (CDH04_08850).
4. N-Acetyl-L-glutamate 5-semialdehyde => N-Acetylornithine. Reaction R02283. No gene is listed for this step.
5. N-Acetylornithine => L-Ornithine. N-Acetylornithine + L-Glutamate <=> L-Ornithine + N-Acetyl-L-glutamate (R02282, EC 2.3.1.35). Catalysed by glutamate N-acetyltransferase / amino-acid N-acetyltransferase: CDH04_08855.

Ectoine biosynthesis, aspartate => ectoine (module M00033, partly present)
1. L-Aspartate => 4-Phospho-L-aspartate. ATP + L-Aspartate <=> ADP + 4-Phospho-L-aspartate (R00480, EC 2.7.2.4). Catalysed by aspartate kinase: CDH04_01405, CDH04_04795.
2. 4-Phospho-L-aspartate => L-Aspartate 4-semialdehyde. L-Aspartate 4-semialdehyde + Orthophosphate + NADP+ <=> 4-Phospho-L-aspartate + NADPH + H+ (R02291, EC 1.2.1.11). Catalysed by aspartate-semialdehyde dehydrogenase: asd (CDH04_01410).
3. L-Aspartate 4-semialdehyde => L-2,4-Diaminobutanoate. L-Glutamate + L-Aspartate 4-semialdehyde <=> 2-Oxoglutarate + L-2,4-Diaminobutanoate (R06977, EC 2.6.1.76). Catalysed by diaminobutyrate-2-oxoglutarate transaminase: CDH04_04800.
4. L-2,4-Diaminobutanoate => N(gamma)-Acetyldiaminobutyrate. Reaction R06978. No gene is listed for this step.
5. N(gamma)-Acetyldiaminobutyrate => Ectoine. Reaction R06979. No gene is listed for this step.

Isoleucine biosynthesis, pyruvate => 2-oxobutanoate (module M00535, partly present)
1. Pyruvate => (R)-2-Methylmalate. Reaction R07399. No gene is listed for this step.
2. (R)-2-Methylmalate => 2-Methylmaleate. (R)-2-Methylmalate <=> 2-Methylmaleate + H2O (R03896, EC 4.2.1.35). Catalysed by 3-isopropylmalate/(R)-2-methylmalate dehydratase large subunit: leuC; 3-isopropylmalate/(R)-2-methylmalate dehydratase small subunit: leuD.
3. 2-Methylmaleate => D-erythro-3-Methylmalate. 2-Methylmaleate + H2O <=> D-erythro-3-Methylmalate (R03898, EC 4.2.1.35). Catalysed by 3-isopropylmalate/(R)-2-methylmalate dehydratase large subunit: leuC; 3-isopropylmalate/(R)-2-methylmalate dehydratase small subunit: leuD.
4. D-erythro-3-Methylmalate => 2-Oxobutanoate. 2-Oxobutanoate + CO2 + NADH + H+ <=> D-erythro-3-Methylmalate + NAD+ (R00994, EC 1.1.1.85). Catalysed by 3-isopropylmalate dehydrogenase: leuB.

Further reactions
* Links 2-Oxoglutarate + L-Phenylalanine and L-Glutamate + Phenylpyruvate. L-Phenylalanine + 2-Oxoglutarate <=> Phenylpyruvate + L-Glutamate (R00694, EC 2.6.1.1). Catalysed by aspartate aminotransferase: CDH04_01415, CDH04_04630, CDH04_09580.
* Links 2-Oxoglutarate + L-Tyrosine and L-Glutamate + 3-(4-Hydroxyphenyl)pyruvate. L-Tyrosine + 2-Oxoglutarate <=> 3-(4-Hydroxyphenyl)pyruvate + L-Glutamate (R00734, EC 2.6.1.1). Catalysed by aspartate aminotransferase: CDH04_01415, CDH04_04630, CDH04_09580.
* 2-Oxoglutarate => Succinyl-CoA. 2-Oxoglutarate + CoA + NAD+ <=> Succinyl-CoA + CO2 + NADH + H+ (R08549, EC 1.2.1.105). Catalysed by 2-oxoglutarate dehydrogenase E1 component: CDH04_08995; dihydrolipoyl dehydrogenase: lpdA (CDH04_02515); 2-oxoglutarate dehydrogenase E2 component (dihydrolipoamide succinyltransferase): CDH04_08990.
* 2-Oxoadipate => Glutaryl-CoA. 2-Oxoadipate + CoA + NAD+ <=> Glutaryl-CoA + CO2 + NADH + H+ (R01933, EC 1.2.1.-). Catalysed by dihydrolipoyl dehydrogenase: lpdA; 2-oxoglutarate dehydrogenase E2 component (dihydrolipoamide succinyltransferase): CDH04_08990.
* Pyruvate => Acetyl-CoA. Pyruvate + CoA + NAD+ <=> Acetyl-CoA + CO2 + NADH + H+ (R00209, EC 1.2.1.104). Catalysed by pyruvate dehydrogenase E1 component: aceE (CDH04_02505); dihydrolipoyl dehydrogenase: lpdA; pyruvate dehydrogenase E2 component (dihydrolipoyllysine-residue acetyltransferase): aceF (CDH04_02510).
* 3-Methyl-2-oxobutanoic acid => 2-Methylpropanoyl-CoA. 3-Methyl-2-oxobutanoic acid + CoA + NAD+ <=> 2-Methylpropanoyl-CoA + CO2 + NADH + H+ (R01210, EC 1.2.1.25). Catalysed by dihydrolipoyl dehydrogenase: lpdA.
* 2-Oxobutanoate <=> (S)-2-Aminobutanoate. (S)-2-Aminobutanoate + 2-Oxoglutarate <=> 2-Oxobutanoate + L-Glutamate (R10991, EC 2.6.1.42). Catalysed by branched-chain amino acid aminotransferase: CDH04_00115, CDH04_06060.
* (S)-3-Methyl-2-oxopentanoic acid => (S)-2-Methylbutanoyl-CoA. (S)-3-Methyl-2-oxopentanoic acid + CoA + NAD+ <=> (S)-2-Methylbutanoyl-CoA + CO2 + NADH + H+ (R03171, EC 1.2.1.25). Catalysed by dihydrolipoyl dehydrogenase: lpdA.
* Oxaloacetate <=> L-Aspartate. L-Aspartate + 2-Oxoglutarate <=> Oxaloacetate + L-Glutamate (R00355, EC 2.6.1.1). Catalysed by aspartate aminotransferase: CDH04_01415, CDH04_04630, CDH04_09580.
* alpha-Isopropylmalate => (2R,3S)-3-Isopropylmalate. (2R,3S)-3-Isopropylmalate <=> alpha-Isopropylmalate (R10170, EC 4.2.1.33). Catalysed by 3-isopropylmalate/(R)-2-methylmalate dehydratase large subunit: leuC; 3-isopropylmalate/(R)-2-methylmalate dehydratase small subunit: leuD.
* (2R,3S)-3-Isopropylmalate => 4-Methyl-2-oxopentanoate. (2R,3S)-3-Isopropylmalate + NAD+ <=> 4-Methyl-2-oxopentanoate + CO2 + NADH + H+ (R10052, EC 1.1.1.85). Catalysed by 3-isopropylmalate dehydrogenase: leuB.
* 4-Methyl-2-oxopentanoate <=> L-Leucine. L-Leucine + 2-Oxoglutarate <=> 4-Methyl-2-oxopentanoate + L-Glutamate (R01090, EC 2.6.1.42). Catalysed by branched-chain amino acid aminotransferase: CDH04_00115, CDH04_06060.
* 4-Methyl-2-oxopentanoate => 3-Methylbutanoyl-CoA. 4-Methyl-2-oxopentanoate + CoA + NAD+ <=> 3-Methylbutanoyl-CoA + CO2 + NADH + H+ (R01651, EC 1.2.1.25). Catalysed by dihydrolipoyl dehydrogenase: lpdA.
* 2-(2'-Methylthio)ethylmalic acid <=> 3-(2'-Methylthio)ethylmalic acid (R08620, EC 4.2.1.170). Catalysed by 3-isopropylmalate/(R)-2-methylmalate dehydratase large subunit: leuC.
* Links 2-Oxo-5-methylthiopentanoic acid and Homomethionine. 2-Oxo-5-methylthiopentanoic acid + L-Amino acid <=> Homomethionine + 2-Oxo acid (R08622, EC 2.6.1.-). Catalysed by branched-chain amino acid aminotransferase: CDH04_00115, CDH04_06060.
* 2-(3'-Methylthio)propylmalic acid <=> 3-(3'-Methylthio)propylmalic acid (R08624, EC 4.2.1.170). Catalysed by 3-isopropylmalate/(R)-2-methylmalate dehydratase large subunit: leuC.
* Links 2-Oxo-6-methylthiohexanoic acid and Dihomomethionine. 2-Oxo-6-methylthiohexanoic acid + L-Amino acid <=> Dihomomethionine + 2-Oxo acid (R08626, EC 2.6.1.-). Catalysed by branched-chain amino acid aminotransferase: CDH04_00115, CDH04_06060.
* 2-(4'-Methylthio)butylmalic acid <=> 3-(4'-Methylthio)butylmalic acid (R08628, EC 4.2.1.170). Catalysed by 3-isopropylmalate/(R)-2-methylmalate dehydratase large subunit: leuC.
* 2-(5'-Methylthio)pentylmalic acid <=> 3-(5'-Methylthio)pentylmalic acid (R08634, EC 4.2.1.170). Catalysed by 3-isopropylmalate/(R)-2-methylmalate dehydratase large subunit: leuC.
* 2-(6'-Methylthio)hexylmalic acid <=> 3-(6'-Methylthio)hexylmalic acid (R08641, EC 4.2.1.170). Catalysed by 3-isopropylmalate/(R)-2-methylmalate dehydratase large subunit: leuC.
* 2-(7'-Methylthio)heptylmalic acid <=> 3-(7'-Methylthio)heptylmalic acid (R08645, EC 4.2.1.170). Catalysed by 3-isopropylmalate/(R)-2-methylmalate dehydratase large subunit: leuC.

Modules complete in this genome
* Valine/isoleucine biosynthesis, pyruvate => valine / 2-oxobutanoate => isoleucine (M00019)
* Citrate cycle, first carbon oxidation, oxaloacetate => 2-oxoglutarate (M00010)
* Citrate cycle, second carbon oxidation, 2-oxoglutarate => oxaloacetate (M00011)
* Leucine biosynthesis, 2-oxoisovalerate => 2-oxoisocaproate (M00432)
* Pyruvate oxidation, pyruvate => acetyl-CoA (M00307)
